Cysteine and methionine metabolism in Hoylesella timonensis 4401737 = DSM 22865 = JCM 15640
Subsystem of 1122992.3 (emmamglass/bacterialvaginosis_interactions), a genome-scale metabolic model of Hoylesella timonensis 4401737 = DSM 22865 = JCM 15640. It holds 20 reactions and 18 genes.
The model file names no subsystems; reactions are grouped by the subsystem or pathway that their identifiers have in BiGG, VMH, KEGG or MetaCyc, so a group may be only a fragment of its pathway.
Identifiers like peo:AS203_08995 are KEGG genes, often of other species, which seem to stand in for this genome's matching genes.

- L-Cystine + H2O <-> Thiocysteine + NH3 + Pyruvate in the cytosol. L-Cystine L-Cysteine-Lyase (Deaminating) (EC 4.4.1.1, 4.4.1.8), encoded by peo:AS203_08995.
- (2R)-2-azaniumyl-4-{[(2R)-2-azaniumyl-2-carboxylatoethyl]sulfanyl}butanoate + H2O -> Homocysteine + NH3 + Pyruvate in the cytosol. Beta-cystathionase (EC 4.4.1.8), encoded by peo:AS203_08995.
- 5-Methyltetrahydrofolate + Homocysteine <-> L-Methionine + Tetrahydrofolate in the cytosol. 5-Methyltetrahydrofolate:L-homocysteine S-methyltransferase (EC 2.1.1.13), encoded by daa:AKL17_2636.
- 4-methylthio 2-oxobutyrate + L-Glutamate <-> L-Methionine + 2-Oxoglutarate in the cytosol. 2-keto-4-methylthiobutyrate transamination (EC 2.6.1.5, 2.6.1.57), encoded by mdv:C5Q96_00430.
- L-Cysteate + 2-Oxoglutarate <-> 3-Sulfopyruvate + L-Glutamate in the cytosol. L-Cysteate:2-oxoglutarate aminotransferase (EC 2.6.1.1), encoded by poc:NCTC13071_02327.
- 3-Sulfinoalanine + 2-Oxoglutarate <-> 3-Sulfinopyruvate + L-Glutamate in the cytosol. 3-Sulfino-L-Alanine:2-Oxoglutarate Aminotransferase (EC 2.6.1.1), encoded by poc:NCTC13071_02327.
- Mercaptopyruvate + L-Glutamate <-> 2-Oxoglutarate + L-Cysteine in the cytosol. CGT (EC 2.6.1.1, 2.6.1.3), encoded by poc:NCTC13071_02327.
- H2O + L-Cysteine -> H2S + NH3 + Pyruvate + H+ in the cytosol. L-Cysteine Hydrogen-Sulfide-Lyase (Deaminating; Pyruvate-Forming) (EC 4.1.99.1, 4.4.1.1, 4.4.1.28), encoded by peo:AS203_08995 or mvu:Metvu_0638.
- H2S + O-Acetyl-L-serine -> Acetate + L-Cysteine in the cytosol. Cysteine Synthase (EC 2.5.1.47, 2.5.1.65), encoded by pfla:Pflav_073950.
- O-Acetyl-L-homoserine + H2S -> Acetate + Homocysteine in the cytosol. O-Acetyl-L-Homoserine:Hydrogen Sulfide S-(3-Amino-3-Carboxypropyl)Transferase (EC 2.5.1.49, 4.2.99.10), encoded by peo:AS203_01370.
- (2R)-3-Sulfolactate + NAD <-> NADH + H+ + 3-Sulfopyruvate in the cytosol. (R)-2-hydroxyacid:NAD+ oxidoreductase (EC 1.1.1.272, 1.1.1.337), encoded by peo:AS203_10025.
- H2O + ATP + L-Methionine -> Phosphate + PPi + S-Adenosyl-L-methionine + H+ in the cytosol. Methionine Adenosyltransferase (EC 2.5.1.6), encoded by peo:AS203_12145.
- DNA cytosine + S-Adenosyl-L-methionine <-> DNA 5-methylcytosine + S-Adenosyl-homocysteine + H+ in the cytosol. DNA (cytosine-5-)-methyltransferase (EC 2.1.1.37), encoded by ank:AnaeK_3948 or bbd:Belba_2688 or pey:EE896_21945 or gle:CJD39_08640.
- H2O + S-Adenosyl-homocysteine <-> S-Ribosylhomocysteine + Adenine in the cytosol. S-Adenosyl-L-homocysteine homocysteinylribohydrolase (EC 3.2.2.9), encoded by pfus:ADJ77_07765.
- 5-Methylthioadenosine + H2O <-> 5-Methylthio-D-ribose + Adenine in the cytosol. 5'-methylthioadenosine nucleosidase (EC 3.2.2.16, 3.2.2.9), encoded by pfus:ADJ77_07765.
- S-Ribosylhomocysteine -> N-(3-Oxododecanoyl)homoserine lactone + Homocysteine in the cytosol. S-(5-deoxy-D-ribos-5-yl)-L-homocysteine homocysteine-lyase[(4S)-4,5-dihydroxypentan-2,3-dione-forming] (EC 4.4.1.21), encoded by pit:PIN17_A1913.
- H2O + L-Methionine -> 2-Oxobutyrate + MTTL + NH3 in the cytosol. L-Methionine methanethiol-lyase (deaminating) (EC 4.4.1.11), encoded by cbi:CLJ_B0032.
- L-Serine <-> Dehydroalanine + H2O in the cytosol. L-Serine hydro-lyase (deaminating) (EC 4.3.1.17), encoded by pje:CRM71_03970.
- Succinyl-CoA + L-Homoserine -> O-Succinyl-L-homoserine + CoA in the cytosol. Homoserine O-Succinyltransferase (EC 2.3.1.46), encoded by peo:AS203_08870.
- Acetyl-CoA + L-Homoserine -> CoA + O-Acetyl-L-homoserine in the cytosol. Acetyl-CoA:L-homoserine O-acetyltransferase (EC 2.3.1.31), encoded by peo:AS203_08870.